One subsystem of GCA_000024945.1 (dienerlab/2026_strain_course), a genome-scale metabolic model of an organism or community that the file does not name: 6 reactions and 3 genes.

1. S-Adenosyl-L-methionine:uroporphyrin-III C-methyltransferase, EC 2.1.1.107
   2 S-Adenosyl-L-methionine + UroporphyrinogenIII ⇌ H+ + 2 S-Adenosyl-homocysteine + Precorrin 2  (cytosol)
   Genes: CP001820_1_1425
   KEGG R03194; MetaNetX MNXR105137

2. precorrin-3B C17-methyltransferase, EC 2.1.1.272
   S-Adenosyl-L-methionine + Cobalt-precorrin 3 ⇌ S-Adenosyl-homocysteine + Cobalt-precorrin 4  (cytosol)
   KEGG R05809; MetaNetX MNXR96833

3. S-adenosyl-L-methionine:uroporphyrinogen-III C-methyltransferase, EC 2.1.1.107
   S-Adenosyl-L-methionine + UroporphyrinogenIII ⇌ H+ + S-Adenosyl-homocysteine + Precorrin 1  (cytosol)
   Genes: CP001820_1_1425
   KEGG R07237; MetaNetX MNXR110922

4. S-adenosyl-L-methionine:precorrin-1 C-methyltransferase, EC 2.1.1.107
   S-Adenosyl-L-methionine + Precorrin 1 ⇌ S-Adenosyl-homocysteine + Precorrin 2  (cytosol)
   Genes: CP001820_1_1425
   KEGG R07238; MetaNetX MNXR110923

5. S-adenosyl-L-methionine:cobalt-precorrin-5B (C1)-methyltransferase, EC 2.1.1.195
   S-Adenosyl-L-methionine + Cobalt-precorrin 5B ⇌ S-Adenosyl-homocysteine + Cobalt-precorrin 6  (cytosol)
   Genes: CP001820_1_1148
   KEGG R07773; MetaNetX MNXR96835

6. cobyrinate:L-glutamine amido-ligase (ADP-forming), EC 6.3.5.11
   2 H2O + 2 ATP + 2 L-Glutamine + Cobyrinate → 2 Phosphate + 2 H+ + 2 ADP + 2 L-Glutamate + Cob(II)yrinate diamide  (cytosol)
   Genes: CP001820_1_1130

Subsystem: cob(II)yrinate a,c-diamide biosynthesis I (early cobalt insertion)